# Biosynthesis of secondary metabolites - Hermetia illucens (black soldier fly) (part 2 of 2)
KEGG pathway his01110
Organism: Hermetia illucens (black soldier fly) (Eukaryotes > Animals > Insects > Diptera)
Genes are placed on KEGG's reference pathway by orthology. The organism may not use every step.

[Further reactions]
* ADP <=> ATP. ATP + NDP <=> ADP + Nucleoside triphosphate (R00331, EC 2.7.4.6). Catalysed by nucleoside-diphosphate kinase: awd (119646911), 119649317, nmdyn-D7 (119659228).
* L-Ornithine <=> L-Glutamate 5-semialdehyde. L-Ornithine + 2-Oxoglutarate <=> L-Glutamate 5-semialdehyde + L-Glutamate (R00667, EC 2.6.1.13). Catalysed by ornithine--oxo-acid transaminase: Oat (119657757).
* L-Glutamate 5-semialdehyde <=> L-Glutamyl 5-phosphate. L-Glutamate 5-semialdehyde + Orthophosphate + NADP+ <=> L-Glutamyl 5-phosphate + NADPH + H+ (R03313, EC 1.2.1.41). Catalysed by delta-1-pyrroline-5-carboxylate synthetase: P5CS.
* L-Ornithine <=> Putrescine. L-Ornithine <=> Putrescine + CO2 (R00670, EC 4.1.1.17). Catalysed by ornithine decarboxylase: 119654765, 119655085.
* S-Adenosylmethioninamine + Putrescine <=> Spermidine. S-Adenosylmethioninamine + Putrescine <=> 5'-Methylthioadenosine + Spermidine (R01920, EC 2.5.1.16). Catalysed by spermidine synthase: 119660559, 119660560.
* sn-Glycerol 3-phosphate <=> Glycerone phosphate. sn-Glycerol 3-phosphate + NAD+ <=> Glycerone phosphate + NADH + H+ (R00842, EC 1.1.1.8). Catalysed by glycerol-3-phosphate dehydrogenase (NAD+): Gpdh1 (119657746).
* sn-Glycerol 3-phosphate <=> Glycerone phosphate. sn-Glycerol 3-phosphate + FAD <=> Glycerone phosphate + FADH2 (R00848, EC 1.1.5.3). Catalysed by glycerol-3-phosphate dehydrogenase: Gpo1 (119654345).
* sn-Glycerol 3-phosphate <=> 1-Acyl-sn-glycerol 3-phosphate. sn-Glycerol 3-phosphate + Acyl-CoA <=> 1-Acyl-sn-glycerol 3-phosphate + CoA (R00851, EC 2.3.1.15). Catalysed by glycerol-3-phosphate O-acyltransferase 1/2: mino (119650753); glycerol-3-phosphate O-acyltransferase 3/4: Gpat4 (119653456).
* D-Ribulose 5-phosphate <=> D-Xylulose 5-phosphate (R01529, EC 5.1.3.1). Catalysed by ribulose-phosphate 3-epimerase: Rpe (119646274).
* 4-Hydroxy-3-polyprenylbenzoate <=> 3,4-Dihydroxy-5-polyprenylbenzoate. 4-Hydroxy-3-polyprenylbenzoate + 2 Reduced [2Fe-2S] ferredoxin + Oxygen + 2 H+ <=> 3,4-Dihydroxy-5-polyprenylbenzoate + 2 Oxidized [2Fe-2S] ferredoxin + H2O (R08770, EC 1.14.15.45). Catalysed by 4-hydroxy-3-polyprenylbenzoate 5-hydroxylase / 2-methoxy-6-polyprenylphenol 4-hydroxylase: Coq6 (119651456).
* 3,4-Dihydroxy-5-polyprenylbenzoate <=> 3-Methoxy-4-hydroxy-5-polyprenylbenzoate. 3,4-Dihydroxy-5-polyprenylbenzoate + S-Adenosyl-L-methionine <=> 3-Methoxy-4-hydroxy-5-polyprenylbenzoate + S-Adenosyl-L-homocysteine (R08771, EC 2.1.1.114). Catalysed by polyprenyldihydroxybenzoate methyltransferase / 3-demethylubiquinol 3-O-methyltransferase: Coq3 (119654558).
* 2-Polyprenyl-6-methoxyphenol <=> 2-Polyprenyl-6-methoxy-1,4-benzoquinone. 2-Polyprenyl-6-methoxyphenol + Oxygen <=> 2-Polyprenyl-6-methoxy-1,4-benzoquinone + H2O (R08773, EC 1.14.13.-). Catalysed by 4-hydroxy-3-polyprenylbenzoate 5-hydroxylase / 2-methoxy-6-polyprenylphenol 4-hydroxylase: Coq6.
* 2-Polyprenyl-6-methoxy-1,4-benzoquinone <=> 2-Polyprenyl-3-methyl-6-methoxy-1,4-benzoquinone. 2-Polyprenyl-6-methoxy-1,4-benzoquinone + S-Adenosyl-L-methionine <=> 2-Polyprenyl-3-methyl-6-methoxy-1,4-benzoquinone + S-Adenosyl-L-homocysteine (R08774). Catalysed by 2-methoxy-6-polyprenyl-1,4-benzoquinol methylase: Coq5.
* 2-Polyprenyl-3-methyl-6-methoxy-1,4-benzoquinone <=> 2-Polyprenyl-3-methyl-5-hydroxy-6-methoxy-1,4-benzoquinone. 2-Polyprenyl-3-methyl-6-methoxy-1,4-benzoquinone + Reduced acceptor + Oxygen <=> 2-Polyprenyl-3-methyl-5-hydroxy-6-methoxy-1,4-benzoquinone + Acceptor + H2O (R08775, EC 1.14.13.-). Catalysed by 3-demethoxyubiquinol 3-hydroxylase: Coq7.
* 2-Polyprenyl-3-methyl-5-hydroxy-6-methoxy-1,4-benzoquinone <=> Ubiquinone. 2-Polyprenyl-3-methyl-5-hydroxy-6-methoxy-1,4-benzoquinone + S-Adenosyl-L-methionine <=> Ubiquinone + S-Adenosyl-L-homocysteine (R08781, EC 2.1.1.64). Catalysed by polyprenyldihydroxybenzoate methyltransferase / 3-demethylubiquinol 3-O-methyltransferase: Coq3.
* 2-Polyprenyl-3-methyl-6-methoxy-1,4-benzoquinone <=> 2-Polyprenyl-3-methyl-5-hydroxy-6-methoxy-1,4-benzoquinone. 2-Polyprenyl-3-methyl-6-methoxy-1,4-benzoquinone + NADH + Oxygen <=> 2-Polyprenyl-3-methyl-5-hydroxy-6-methoxy-1,4-benzoquinone + NAD+ + H2O (R13408, EC 1.14.13.253). Catalysed by 3-demethoxyubiquinone 3-hydroxylase (NADH): Coq7.
* D-Fructose 6-phosphate <=> D-Fructose 1,6-bisphosphate. ATP + D-Fructose 6-phosphate <=> ADP + D-Fructose 1,6-bisphosphate (R00756, EC 2.7.1.11). Catalysed by 6-phosphofructokinase 1: Pfk (119658869).
* D-Fructose 1,6-bisphosphate <=> Glycerone phosphate + D-Glyceraldehyde 3-phosphate (R01068, EC 4.1.2.13). Catalysed by fructose-bisphosphate aldolase, class I: Ald1 (119660519).
* D-Glyceraldehyde 3-phosphate <=> Glycerone phosphate (R01015, EC 5.3.1.1). Catalysed by triosephosphate isomerase (TIM): Tpi (119656671).
* D-Glyceraldehyde 3-phosphate <=> 3-Phospho-D-glyceroyl phosphate. D-Glyceraldehyde 3-phosphate + Orthophosphate + NAD+ <=> 3-Phospho-D-glyceroyl phosphate + NADH + H+ (R01061, EC 1.2.1.12). Catalysed by glyceraldehyde 3-phosphate dehydrogenase (phosphorylating): 119648594.
* D-Glyceraldehyde 3-phosphate + D-Fructose 6-phosphate <=> D-Erythrose 4-phosphate + D-Xylulose 5-phosphate. D-Fructose 6-phosphate + D-Glyceraldehyde 3-phosphate <=> D-Erythrose 4-phosphate + D-Xylulose 5-phosphate (R01067, EC 2.2.1.1). Catalysed by transketolase: 119659268.
* D-Glyceraldehyde 3-phosphate + Sedoheptulose 7-phosphate <=> D-Xylulose 5-phosphate + D-Ribose 5-phosphate. Sedoheptulose 7-phosphate + D-Glyceraldehyde 3-phosphate <=> D-Ribose 5-phosphate + D-Xylulose 5-phosphate (R01641, EC 2.2.1.1). Catalysed by transketolase: 119659268.
* D-Ribose 5-phosphate <=> 5-Phospho-alpha-D-ribose 1-diphosphate. ATP + D-Ribose 5-phosphate <=> AMP + 5-Phospho-alpha-D-ribose 1-diphosphate (R01049, EC 2.7.6.1). Catalysed by ribose-phosphate pyrophosphokinase: Prps (119649514).
* D-Ribose 5-phosphate <=> D-Ribulose 5-phosphate (R01056, EC 5.3.1.6). Catalysed by ribose 5-phosphate isomerase A: Rpi (119655770).
* D-Glyceraldehyde 3-phosphate + Sedoheptulose 7-phosphate <=> D-Erythrose 4-phosphate + D-Fructose 6-phosphate. Sedoheptulose 7-phosphate + D-Glyceraldehyde 3-phosphate <=> D-Erythrose 4-phosphate + D-Fructose 6-phosphate (R08575, EC 2.2.1.2). Catalysed by transaldolase: Taldo (119654266).
* D-Fructose 6-phosphate <=> D-Fructose 1,6-bisphosphate. D-Fructose 1,6-bisphosphate + H2O <=> D-Fructose 6-phosphate + Orthophosphate (R00762, EC 3.1.3.11). Catalysed by fructose-1,6-bisphosphatase I: fbp (119650930).
* 2-Oxoadipate <=> Glutaryl-CoA. 2-Oxoadipate + CoA + NAD+ <=> Glutaryl-CoA + CO2 + NADH + H+ (R01933, EC 1.2.1.-). Catalysed by dihydrolipoyl dehydrogenase: 119648397; 2-oxoglutarate dehydrogenase E2 component (dihydrolipoamide succinyltransferase): 119658767; 2-oxoadipate dehydrogenase E1 component: 119658597.
* Glutaryl-CoA <=> Crotonoyl-CoA. Glutaryl-CoA + Electron-transferring flavoprotein <=> Crotonoyl-CoA + Reduced electron-transferring flavoprotein + CO2 (R02488, EC 1.3.8.6). Catalysed by glutaryl-CoA dehydrogenase: 119657777.
* L-2-Aminoadipate 6-semialdehyde <=> N6-(L-1,3-Dicarboxypropyl)-L-lysine. N6-(L-1,3-Dicarboxypropyl)-L-lysine + NAD+ + H2O <=> L-Glutamate + L-2-Aminoadipate 6-semialdehyde + NADH + H+ (R02313, EC 1.5.1.9). Catalysed by alpha-aminoadipic semialdehyde synthase: LKRSDH (119661555).
* N6-(L-1,3-Dicarboxypropyl)-L-lysine <=> L-Lysine. N6-(L-1,3-Dicarboxypropyl)-L-lysine + NADP+ + H2O <=> L-Lysine + 2-Oxoglutarate + NADPH + H+ (R00716, EC 1.5.1.8). Catalysed by alpha-aminoadipic semialdehyde synthase: LKRSDH.
* L-2-Aminoadipate <=> L-2-Aminoadipate 6-semialdehyde. L-2-Aminoadipate 6-semialdehyde + NAD+ + H2O <=> L-2-Aminoadipate + NADH + H+ (R03102, EC 1.2.1.31). Catalysed by aldehyde dehydrogenase family 7 member A1: 119657503.
* L-2-Aminoadipate <=> L-2-Aminoadipate 6-semialdehyde. L-2-Aminoadipate 6-semialdehyde + NADP+ + H2O <=> L-2-Aminoadipate + NADPH + H+ (R03103, EC 1.2.1.31). Catalysed by aldehyde dehydrogenase family 7 member A1: 119657503.
* Cephalosporin C <=> (7R)-7-(5-Carboxy-5-oxopentanoyl)aminocephalosporinate. Cephalosporin C + H2O + Oxygen <=> (7R)-7-(5-Carboxy-5-oxopentanoyl)aminocephalosporinate + Ammonia + Hydrogen peroxide (R07400, EC 1.4.3.3). Catalysed by D-amino-acid oxidase: Daao2 (119654217).
* S-Adenosyl-L-methionine <=> S-Adenosylmethioninamine. S-Adenosyl-L-methionine + H+ <=> S-Adenosylmethioninamine + CO2 (R00178, EC 4.1.1.50). Catalysed by S-adenosylmethionine decarboxylase: SamDC (119646411).
* L-Arginine <=> Urea + L-Ornithine. L-Arginine + H2O <=> L-Ornithine + Urea (R00551, EC 3.5.3.1). Catalysed by arginase: arg (119655562).
* L-Arginine <=> L-Citrulline. 2 L-Arginine + 4 Oxygen + 3 NADPH + 3 H+ <=> 2 Nitric oxide + 2 L-Citrulline + 3 NADP+ + 4 H2O (R00557, EC 1.14.13.39). Catalysed by nitric-oxide synthase, brain: Nos (119651134).
* Isocitrate <=> 2-Oxoglutarate. Isocitrate + NAD+ <=> 2-Oxoglutarate + CO2 + NADH + H+ (R00709, EC 1.1.1.41). Catalysed by isocitrate dehydrogenase (NAD+): Idh3a (119654440), Idh3b (119657923), Idh3g (119658978).
* Isocitrate <=> Oxalosuccinate. Isocitrate + NADP+ <=> Oxalosuccinate + NADPH + H+ (R01899, EC 1.1.1.42). Catalysed by isocitrate dehydrogenase: Idh (119648135), 119653121, 119655936.
* Oxalosuccinate <=> 2-Oxoglutarate. Oxalosuccinate <=> 2-Oxoglutarate + CO2 (R00268, EC 1.1.1.42). Catalysed by isocitrate dehydrogenase: Idh, 119653121, 119655936.
* (S)-Malate <=> Fumarate. (S)-Malate <=> Fumarate + H2O (R01082, EC 4.2.1.2). Catalysed by fumarate hydratase, class II: 119653601.
* D-Glucose 1-phosphate <=> alpha-D-Glucose 6-phosphate (R00959, EC 5.4.2.2). Catalysed by phosphoglucomutase: Pgm1 (119649232), Pgm2a (119652426).
* alpha-D-Glucose 6-phosphate <=> beta-D-Glucose 6-phosphate (R02739, EC 5.1.3.15, 5.3.1.9). Catalysed by glucose-6-phosphate 1-epimerase: 119651523; glucose-6-phosphate isomerase: Pgi (119653449).
* beta-D-Glucose 6-phosphate <=> D-Glucono-1,5-lactone 6-phosphate. beta-D-Glucose 6-phosphate + NADP+ <=> D-Glucono-1,5-lactone 6-phosphate + NADPH + H+ (R02736, EC 1.1.1.363, 1.1.1.49). Catalysed by glucose-6-phosphate 1-dehydrogenase: Zw (119660747).
* D-Glucono-1,5-lactone 6-phosphate <=> 6-Phospho-D-gluconate. D-Glucono-1,5-lactone 6-phosphate + H2O <=> 6-Phospho-D-gluconate (R02035, EC 3.1.1.31). Catalysed by 6-phosphogluconolactonase: 119654595.
* 6-Phospho-D-gluconate <=> D-Ribulose 5-phosphate. 6-Phospho-D-gluconate + NADP+ <=> D-Ribulose 5-phosphate + CO2 + NADPH + H+ (R01528, EC 1.1.1.44). Catalysed by 6-phosphogluconate dehydrogenase: Pgd (119646870).
* 6-Phospho-D-gluconate <=> D-Ribulose 5-phosphate. 6-Phospho-D-gluconate + NAD+ <=> D-Ribulose 5-phosphate + CO2 + NADH + H+ (R10221, EC 1.1.1.343). Catalysed by 6-phosphogluconate dehydrogenase: Pgd.
* beta-D-Glucose 6-phosphate <=> D-Glucono-1,5-lactone 6-phosphate. beta-D-Glucose 6-phosphate + NAD+ <=> D-Glucono-1,5-lactone 6-phosphate + NADH + H+ (R10907, EC 1.1.1.363). Catalysed by glucose-6-phosphate 1-dehydrogenase: Zw.
* alpha-D-Glucose 6-phosphate <=> beta-D-Fructose 6-phosphate (R02740, EC 5.3.1.9). Catalysed by glucose-6-phosphate isomerase: Pgi.
* alpha-D-Glucose 6-phosphate <=> D-Fructose 6-phosphate (R13199, EC 5.3.1.9). Catalysed by glucose-6-phosphate isomerase: Pgi.
* D-Glucose 1-phosphate <=> D-Glucose 6-phosphate (R08639, EC 5.4.2.2). Catalysed by phosphoglucomutase: Pgm1, Pgm2a.
* D-Glucose 6-phosphate <=> D-Glucose. ATP + D-Glucose <=> ADP + D-Glucose 6-phosphate (R00299, EC 2.7.1.1). Catalysed by hexokinase: Hex-A (119654823), 119660973.
* D-Glucose <=> D-Glucono-1,5-lactone. D-Glucose + Quinone <=> D-Glucono-1,5-lactone + Hydroquinone (R00305, EC 1.1.5.9). Catalysed by glucose 1-dehydrogenase (FAD, quinone): Gld (119659534).
* D-Glucose 6-phosphate <=> D-Fructose 6-phosphate (R00771, EC 5.3.1.9). Catalysed by glucose-6-phosphate isomerase: Pgi.
* D-Glucose 6-phosphate <=> 1D-myo-Inositol 3-phosphate (R07324, EC 5.5.1.4). Catalysed by myo-inositol-1-phosphate synthase: Inos (119654314).
* 1D-myo-Inositol 3-phosphate <=> myo-Inositol. 1D-myo-Inositol 3-phosphate + H2O <=> myo-Inositol + Orthophosphate (R01187, EC 3.1.3.25). Catalysed by myo-inositol-1(or 4)-monophosphatase: 119647446, 119648167.
* Starch <=> D-Glucose 1-phosphate. Starch + Orthophosphate <=> Amylose + D-Glucose 1-phosphate (R02111, EC 2.4.1.1). Catalysed by glycogen phosphorylase: 119647248; glycogen debranching enzyme: 119652547.
* Starch <=> Maltose + Dextrin. Starch <=> Dextrin + Maltose (R02112, EC 3.2.1.1). Catalysed by alpha-amylase: 119653617, 119653888, 119653889, 119653919, 119654279, 119654469, 119654503, 119655522, 119655986.
* Maltodextrin <=> Maltose. Maltodextrin + H2O <=> Maltose (R11262, EC 3.2.1.1). Catalysed by alpha-amylase: 119653617, 119653888, 119653889, 119653919, 119654279, 119654469, 119654503, 119655522, 119655986.
* alpha,alpha-Trehalose <=> D-Glucose. alpha,alpha-Trehalose + H2O <=> 2 D-Glucose (R00010, EC 3.2.1.28). Catalysed by alpha,alpha-trehalase: 119653447.
* Succinate <=> Succinyl-CoA. GTP + Succinate + CoA <=> GDP + Orthophosphate + Succinyl-CoA (R00432, EC 6.2.1.4). Catalysed by succinyl-CoA synthetase alpha subunit: Scsalpha1 (119649469); succinyl-CoA synthetase beta subunit: ScsbetaG (119653233), ScsbetaA (119660624).
* Succinate <=> Succinyl-CoA. ITP + Succinate + CoA <=> IDP + Orthophosphate + Succinyl-CoA (R00727, EC 6.2.1.4). Catalysed by succinyl-CoA synthetase alpha subunit: Scsalpha1; succinyl-CoA synthetase beta subunit: ScsbetaG, ScsbetaA.
* Succinate <=> Fumarate. Quinone + Succinate <=> Hydroquinone + Fumarate (R02164, EC 1.3.5.1). Catalysed by succinate dehydrogenase (ubiquinone) flavoprotein subunit: 119654484, SdhA (119655822); succinate dehydrogenase (ubiquinone) iron-sulfur subunit: SdhB (119661265); succinate dehydrogenase (ubiquinone) cytochrome b560 subunit: 119654542; succinate dehydrogenase (ubiquinone) membrane anchor subunit: SdhD (119652312).
* L-Threonine <=> Glycine. L-Threonine <=> Glycine + Acetaldehyde (R00751, EC 4.1.2.48). Catalysed by threonine aldolase: 119652688.
* L-Threonine <=> 2-Oxobutanoate. L-Threonine <=> 2-Oxobutanoate + Ammonia (R00996, EC 4.3.1.19). Catalysed by threonine dehydratase: 119652943.
* Fe-coproporphyrin III <=> Coproporphyrin III. Fe-coproporphyrin III + 2 H+ <=> Coproporphyrin III + Fe2+ (R11329, EC 4.99.1.9). Catalysed by protoporphyrin/coproporphyrin ferrochelatase: FeCH.
* Aminofructose 6-phosphate <=> Iminoerythrose 4-phosphate. Aminofructose 6-phosphate + D-Ribose 5-phosphate <=> Iminoerythrose 4-phosphate + Sedoheptulose 7-phosphate (R06590, EC 2.2.1.1). Catalysed by transketolase: 119659268.
* AMP <=> ADP. ATP + AMP <=> 2 ADP (R00127, EC 2.7.4.3). Catalysed by adenylate kinase: Ak1 (119652891), Ak2 (119661348); adenylate kinase: Ak6 (119657429).
* AMP <=> IMP. AMP + H2O <=> IMP + Ammonia (R00181, EC 3.5.4.6). Catalysed by AMP deaminase: 119657128.
* IMP <=> 1-(5'-Phosphoribosyl)-5-formamido-4-imidazolecarboxamide. IMP + H2O <=> 1-(5'-Phosphoribosyl)-5-formamido-4-imidazolecarboxamide (R01127, EC 3.5.4.10). Catalysed by phosphoribosylaminoimidazolecarboxamide formyltransferase / IMP cyclohydrolase: 119659164.
* IMP <=> Xanthosine 5'-phosphate. IMP + NAD+ + H2O <=> Xanthosine 5'-phosphate + NADH + H+ (R01130, EC 1.1.1.205). Catalysed by IMP dehydrogenase: 119658900, 119660834.
* Xanthosine 5'-phosphate <=> Xanthosine. Xanthosine 5'-phosphate + H2O <=> Xanthosine + Orthophosphate (R02719, EC 3.1.3.5). Catalysed by 5'-nucleotidase: 119655631, Nt5b (119657273); 5'-nucleotidase: 119653681, 119655539.
* Xanthosine <=> Xanthine. Xanthosine + Orthophosphate <=> Xanthine + alpha-D-Ribose 1-phosphate (R02297, EC 2.4.2.1). Catalysed by purine-nucleoside phosphorylase: 119647662.
* AMP <=> ADP. Nucleoside triphosphate + AMP <=> NDP + ADP (R00333, EC 2.7.4.10). Catalysed by nucleoside-triphosphate--adenylate kinase: Ak3 (119651021).
* L-Asparagine <=> L-Aspartate. L-Asparagine + H2O <=> L-Aspartate + Ammonia (R00485, EC 3.5.1.1). Catalysed by L-asparaginase / beta-aspartyl-peptidase: 119657881, 119658007.
* Sulfate <=> Adenylyl sulfate. ATP + Sulfate <=> Diphosphate + Adenylyl sulfate (R00529, EC 2.7.7.4). Catalysed by 3'-phosphoadenosine 5'-phosphosulfate synthase: Papss (119648976).
* L-Asparagine <=> L-Aspartate. ATP + L-Aspartate + L-Glutamine + H2O <=> AMP + Diphosphate + L-Asparagine + L-Glutamate (R00578, EC 6.3.5.4). Catalysed by asparagine synthase (glutamine-hydrolysing): 119648717, 119649218, 119649369.
* N-Acetylornithine <=> L-Ornithine. N-Acetylornithine + H2O <=> Acetate + L-Ornithine (R00669, EC 3.5.1.14). Catalysed by aminoacylase: 119658058, 119658059.
* (S)-Lactate <=> Pyruvate. (S)-Lactate + NAD+ <=> Pyruvate + NADH + H+ (R00703, EC 1.1.1.27). Catalysed by L-lactate dehydrogenase: 119648894, 119649204.
* Ethanol <=> Acetaldehyde. Ethanol + NADP+ <=> Acetaldehyde + NADPH + H+ (R00746, EC 1.1.1.2). Catalysed by alcohol dehydrogenase (NADP+): 119653171.
* Ethanol <=> Acetaldehyde. Ethanol + NAD+ <=> Acetaldehyde + NADH + H+ (R00754, EC 1.1.1.1). Catalysed by S-(hydroxymethyl)glutathione dehydrogenase / alcohol dehydrogenase: Fdh (119656700), 119657691, 119657794, 119658051.
* 5-Phosphoribosylamine <=> 5-Phospho-alpha-D-ribose 1-diphosphate. 5-Phosphoribosylamine + Diphosphate + L-Glutamate <=> L-Glutamine + 5-Phospho-alpha-D-ribose 1-diphosphate + H2O (R01072, EC 2.4.2.14). Catalysed by amidophosphoribosyltransferase: 119656656.
* L-Leucine <=> 4-Methyl-2-oxopentanoate. L-Leucine + 2-Oxoglutarate <=> 4-Methyl-2-oxopentanoate + L-Glutamate (R01090, EC 2.6.1.42). Catalysed by branched-chain amino acid aminotransferase: Bcat.
* Butanoyl-CoA <=> Crotonoyl-CoA. Butanoyl-CoA + FAD <=> FADH2 + Crotonoyl-CoA (R01175, EC 1.3.3.6, 1.3.8.1, 1.3.8.7). Catalysed by acyl-CoA oxidase: 119652145, Acox3, ACOX1, 119661275; butyryl-CoA dehydrogenase: 119652461, Arc42 (119659577); acyl-CoA dehydrogenase: 119650158, 119650159, 119655198; short-chain 2-methylacyl-CoA dehydrogenase: 119648381.
* alpha-D-Glucose <=> beta-D-Glucose (R01602, EC 5.1.3.3). Catalysed by aldose 1-epimerase: 119657751.
* beta-D-Glucose <=> beta-D-Glucose 6-phosphate. ATP + beta-D-Glucose <=> ADP + beta-D-Glucose 6-phosphate (R01600, EC 2.7.1.1). Catalysed by hexokinase: Hex-A, 119660973.
* beta-D-Glucose <=> beta-D-Glucose 6-phosphate. beta-D-Glucose + ADP <=> beta-D-Glucose 6-phosphate + AMP (R09086, EC 2.7.1.147). Catalysed by ADP-dependent glucokinase: 119648641.
* alpha-D-Glucose <=> alpha-D-Glucose 6-phosphate. ATP + alpha-D-Glucose <=> ADP + alpha-D-Glucose 6-phosphate (R01786, EC 2.7.1.1). Catalysed by hexokinase: Hex-A, 119660973.
* (S)-3-Hydroxybutanoyl-CoA <=> Acetoacetyl-CoA. (S)-3-Hydroxybutanoyl-CoA + NAD+ <=> Acetoacetyl-CoA + NADH + H+ (R01975, EC 1.1.1.35). Catalysed by 3-hydroxyacyl-CoA dehydrogenase: 119653729.
* 2-Hexaprenyl-3-methyl-5-hydroxy-6-methoxy-1,4-benzoquinone <=> Ubiquinone-6. 2-Hexaprenyl-3-methyl-5-hydroxy-6-methoxy-1,4-benzoquinone + S-Adenosyl-L-methionine <=> Ubiquinone-6 + S-Adenosyl-L-homocysteine (R02175, EC 2.1.1.64). Catalysed by polyprenyldihydroxybenzoate methyltransferase / 3-demethylubiquinol 3-O-methyltransferase: Coq3.
* Bilirubin <=> Bilirubin beta-diglucuronide. 2 UDP-glucuronate + Bilirubin <=> 2 UDP + Bilirubin beta-diglucuronide (R02389, EC 2.4.1.17). Catalysed by glucuronosyltransferase: 119646378, Ugt316A1 (119648758), 119650123, 119650142, 119650150, 119650155, 119653869, 119653928, Ugt301D1 (119654243), 119654563, 119655065, 119655088, 119655089, 119655873, 119660056, 119660067, 119661097, 119661099, 119661157, 119661231, 119661741.
* Bilirubin beta-diglucuronide <=> D-Urobilinogen. Bilirubin beta-diglucuronide + 2 H2O + 3 Reduced acceptor <=> D-Urobilinogen + 2 D-Glucuronate + 3 Acceptor (R04979, EC 3.2.1.31). Catalysed by beta-glucuronidase: 119654257, 119654258.
* Bilirubin <=> Biliverdin. Bilirubin + NAD+ <=> Biliverdin + NADH + H+ (R02391, EC 1.3.1.24). Catalysed by biliverdin reductase / flavin reductase: 119652638.
* Bilirubin <=> Biliverdin. Bilirubin + NADP+ <=> Biliverdin + NADPH + H+ (R02393, EC 1.3.1.24). Catalysed by biliverdin reductase / flavin reductase: 119652638.
* Long-chain acyl-CoA <=> Long-chain alcohol. Long-chain acyl-CoA + 2 NADPH + 2 H+ <=> Long-chain alcohol + 2 NADP+ + CoA (R10104, EC 1.2.1.84). Catalysed by alcohol-forming fatty acyl-CoA reductase: 119646229, 119646233, 119646980, 119648689, 119651625, 119653794, 119655112, 119660004, 119660867, 119661029.
* (S)-3-Hydroxybutanoyl-CoA <=> Crotonoyl-CoA. (S)-3-Hydroxybutanoyl-CoA <=> Crotonoyl-CoA + H2O (R03026, EC 4.2.1.17). Catalysed by enoyl-CoA hydratase: Echs1 (119654997); enoyl-CoA hydratase / long-chain 3-hydroxyacyl-CoA dehydrogenase: Mtpalpha (119650780).
* (S)-2-Methylbutanoyl-CoA <=> 2-Methylbut-2-enoyl-CoA. (S)-2-Methylbutanoyl-CoA + Acceptor <=> 2-Methylbut-2-enoyl-CoA + Reduced acceptor (R03172, EC 1.3.8.1, 1.3.8.5, 1.3.8.7). Catalysed by butyryl-CoA dehydrogenase: 119652461, Arc42; acyl-CoA dehydrogenase: 119650158, 119650159, 119655198; short-chain 2-methylacyl-CoA dehydrogenase: 119648381.
* Links (S)-2-Methylbutanoyl-CoA and CoA. (S)-2-Methylbutanoyl-CoA + Enzyme N6-(dihydrolipoyl)lysine <=> CoA + [Dihydrolipoyllysine-residue (2-methylpropanoyl)transferase] S-(2-methylbutanoyl)dihydrolipoyllysine (R03174, EC 2.3.1.168). Catalysed by 2-oxoisovalerate dehydrogenase E2 component (dihydrolipoyl transacylase): Dbct (119657722).
* (2E,6E)-Farnesol <=> 2-trans,6-trans-Farnesal. (2E,6E)-Farnesol + NADP+ <=> 2-trans,6-trans-Farnesal + NADPH + H+ (R03264, EC 1.1.1.216). Catalysed by NADP+-dependent farnesol dehydrogenase: 119646216, 119646680, 119646826, 119646827, 119646839, 119651317, 119653334, 119653369, 119653378, 119653384, 119653391, 119653394, 119653403, 119653413, 119653427, 119653436, 119653441, 119653445, 119653448, 119654936, 119655279, 119657000, 119657009, 119657211, 119658440, 119659165, 119659252, 119659564, 119659657, 119659988, 119660889, 119661156, 119661341, 119661352, 119661382, 119661435, 119661498, 119661504, 119661566, 119661567, 119661568, 119661656.
* 5-Phosphoribosylamine <=> 5'-Phosphoribosylglycinamide. ATP + 5-Phosphoribosylamine + Glycine <=> ADP + Orthophosphate + 5'-Phosphoribosylglycinamide (R04144, EC 6.3.4.13). Catalysed by phosphoribosylamine--glycine ligase / phosphoribosylglycinamide formyltransferase / phosphoribosylformylglycinamidine cyclo-ligase: Gart (119651584).
* 5'-Phosphoribosylglycinamide <=> 5'-Phosphoribosyl-N-formylglycinamide. 10-Formyltetrahydrofolate + 5'-Phosphoribosylglycinamide <=> Tetrahydrofolate + 5'-Phosphoribosyl-N-formylglycinamide (R04325, EC 2.1.2.2). Catalysed by phosphoribosylamine--glycine ligase / phosphoribosylglycinamide formyltransferase / phosphoribosylformylglycinamidine cyclo-ligase: Gart.
* 5'-Phosphoribosyl-N-formylglycinamide <=> 2-(Formamido)-N1-(5'-phosphoribosyl)acetamidine. ATP + 5'-Phosphoribosyl-N-formylglycinamide + L-Glutamine + H2O <=> ADP + Orthophosphate + 2-(Formamido)-N1-(5'-phosphoribosyl)acetamidine + L-Glutamate (R04463, EC 6.3.5.3). Catalysed by phosphoribosylformylglycinamidine synthase: Pfas (119652633).
* 2-(Formamido)-N1-(5'-phosphoribosyl)acetamidine <=> Aminoimidazole ribotide. ATP + 2-(Formamido)-N1-(5'-phosphoribosyl)acetamidine <=> ADP + Orthophosphate + Aminoimidazole ribotide (R04208, EC 6.3.3.1). Catalysed by phosphoribosylamine--glycine ligase / phosphoribosylglycinamide formyltransferase / phosphoribosylformylglycinamidine cyclo-ligase: Gart.
* 1-(5-Phospho-D-ribosyl)-5-amino-4-imidazolecarboxylate <=> Aminoimidazole ribotide. 1-(5-Phospho-D-ribosyl)-5-amino-4-imidazolecarboxylate <=> Aminoimidazole ribotide + CO2 (R04209, EC 4.1.1.21). Catalysed by phosphoribosylaminoimidazole carboxylase / phosphoribosylaminoimidazole-succinocarboxamide synthase: Paics (119656658).
* 1-(5-Phospho-D-ribosyl)-5-amino-4-imidazolecarboxylate <=> 1-(5'-Phosphoribosyl)-5-amino-4-(N-succinocarboxamide)-imidazole. ATP + 1-(5-Phospho-D-ribosyl)-5-amino-4-imidazolecarboxylate + L-Aspartate <=> ADP + Orthophosphate + 1-(5'-Phosphoribosyl)-5-amino-4-(N-succinocarboxamide)-imidazole (R04591, EC 6.3.2.6). Catalysed by phosphoribosylaminoimidazole carboxylase / phosphoribosylaminoimidazole-succinocarboxamide synthase: Paics.
* 1-(5'-Phosphoribosyl)-5-amino-4-(N-succinocarboxamide)-imidazole <=> 1-(5'-Phosphoribosyl)-5-amino-4-imidazolecarboxamide. 1-(5'-Phosphoribosyl)-5-amino-4-(N-succinocarboxamide)-imidazole <=> Fumarate + 1-(5'-Phosphoribosyl)-5-amino-4-imidazolecarboxamide (R04559, EC 4.3.2.2). Catalysed by adenylosuccinate lyase: 119650706, 119652064.
* 1-(5'-Phosphoribosyl)-5-amino-4-imidazolecarboxamide <=> 1-(5'-Phosphoribosyl)-5-formamido-4-imidazolecarboxamide. 10-Formyltetrahydrofolate + 1-(5'-Phosphoribosyl)-5-amino-4-imidazolecarboxamide <=> Tetrahydrofolate + 1-(5'-Phosphoribosyl)-5-formamido-4-imidazolecarboxamide (R04560, EC 2.1.2.3). Catalysed by phosphoribosylaminoimidazolecarboxamide formyltransferase / IMP cyclohydrolase: 119659164.
* (2S,3S)-3-Hydroxy-2-methylbutanoyl-CoA <=> 2-Methylacetoacetyl-CoA. (2S,3S)-3-Hydroxy-2-methylbutanoyl-CoA + NAD+ <=> 2-Methylacetoacetyl-CoA + NADH + H+ (R04203, EC 1.1.1.178, 1.1.1.35). Catalysed by 3-hydroxyacyl-CoA dehydrogenase: 119653729; 3-hydroxyacyl-CoA dehydrogenase / 3-hydroxy-2-methylbutyryl-CoA dehydrogenase: scu (119646612).
* (2S,3S)-3-Hydroxy-2-methylbutanoyl-CoA <=> 2-Methylbut-2-enoyl-CoA. (2S,3S)-3-Hydroxy-2-methylbutanoyl-CoA <=> 2-Methylbut-2-enoyl-CoA + H2O (R04204, EC 4.2.1.17). Catalysed by enoyl-CoA hydratase: Echs1; enoyl-CoA hydratase / long-chain 3-hydroxyacyl-CoA dehydrogenase: Mtpalpha.
* 1,7-Dimethylxanthine <=> 1,7-Dimethyluric acid. 1,7-Dimethylxanthine + Oxygen + H2O <=> 1,7-Dimethyluric acid + Hydrogen peroxide (R07977, EC 1.17.3.2). Catalysed by xanthine dehydrogenase/oxidase: 119646436, 119647022, 119647097, 119647240, 119651539, ry (119656328), 119657859.
* alpha-D-Glucose <=> alpha-D-Glucose 6-phosphate. alpha-D-Glucose + ADP <=> alpha-D-Glucose 6-phosphate + AMP (R09085, EC 2.7.1.147). Catalysed by ADP-dependent glucokinase: 119648641.
* Very-long-chain (3R)-3-hydroxyacyl-CoA <=> Very-long-chain 3-oxoacyl-CoA. Very-long-chain (3R)-3-hydroxyacyl-CoA + NADP+ <=> Very-long-chain 3-oxoacyl-CoA + NADPH + H+ (R10826, EC 1.1.1.330). Catalysed by 17beta-estradiol 17-dehydrogenase / very-long-chain 3-oxoacyl-CoA reductase: spidey (119657766).
* Very-long-chain (3R)-3-hydroxyacyl-CoA <=> Very-long-chain trans-2,3-dehydroacyl-CoA. Very-long-chain (3R)-3-hydroxyacyl-CoA <=> Very-long-chain trans-2,3-dehydroacyl-CoA + H2O (R10827, EC 4.2.1.134). Catalysed by very-long-chain (3R)-3-hydroxyacyl-CoA dehydratase: Hacd1 (119658717), Hacd2 (119660987).
* Very-long-chain trans-2,3-dehydroacyl-CoA <=> Very-long-chain acyl-CoA. Very-long-chain acyl-CoA + NADP+ <=> Very-long-chain trans-2,3-dehydroacyl-CoA + NADPH + H+ (R10828, EC 1.3.1.93). Catalysed by very-long-chain enoyl-CoA reductase: Sc2 (119655714).
* UDP-glucose <=> D-Glucose 1-phosphate. UTP + D-Glucose 1-phosphate <=> Diphosphate + UDP-glucose (R00289, EC 2.7.7.9). Catalysed by UTP--glucose-1-phosphate uridylyltransferase: UGP (119647814).
* UDP-glucose <=> Amylose. UDP-glucose + Amylose <=> UDP + Amylose (R00292, EC 2.4.1.11). Catalysed by glycogen synthase: GlyS (119660179).
* D-Fructose <=> D-Fructose 6-phosphate. ATP + D-Fructose <=> ADP + D-Fructose 6-phosphate (R00760, EC 2.7.1.1). Catalysed by hexokinase: Hex-A, 119660973.
* Sucrose <=> D-Fructose. Sucrose + H2O <=> D-Fructose + D-Glucose (R00801, EC 3.2.1.20). Catalysed by alpha-glucosidase: 119652773, 119653561, 119655812, 119661089.
* UDP-glucose <=> alpha,alpha'-Trehalose 6-phosphate. UDP-glucose + alpha-D-Glucose 6-phosphate <=> UDP + alpha,alpha'-Trehalose 6-phosphate (R02737, EC 2.4.1.15). Catalysed by trehalose 6-phosphate synthase/phosphatase: 119661336, 119661734.
* alpha,alpha'-Trehalose 6-phosphate <=> alpha,alpha-Trehalose. alpha,alpha'-Trehalose 6-phosphate + H2O <=> alpha,alpha-Trehalose + Orthophosphate (R02778, EC 3.1.3.12). Catalysed by trehalose 6-phosphate phosphatase: 119646437, 119646699; trehalose 6-phosphate synthase/phosphatase: 119661336, 119661734.
* (S)-3-Methyl-2-oxopentanoic acid + Enzyme N6-(lipoyl)lysine <=> [Dihydrolipoyllysine-residue (2-methylpropanoyl)transferase] S-(2-methylbutanoyl)dihydrolipoyllysine + CO2 (R04225, EC 1.2.4.4). Catalysed by 2-oxoisovalerate dehydrogenase E1 component subunit alpha: BckdhA (119659406); 2-oxoisovalerate dehydrogenase E1 component subunit beta: BckdhB (119647996).
* Enzyme N6-(dihydrolipoyl)lysine + NAD+ <=> Enzyme N6-(lipoyl)lysine + NADH + H+ (R07618, EC 1.8.1.4). Catalysed by dihydrolipoyl dehydrogenase: 119648397.

[Other genes on the map]
* 119656673: putative inositol monophosphatase 3 [K15759; EC 3.1.3.7]

[Modules complete in this genome]
* C10-C20 isoprenoid biosynthesis, non-plant eukaryotes (M00367)
* C5 isoprenoid biosynthesis, mevalonate pathway (M00095)
* Heme biosynthesis, animals and fungi, glycine => heme (M00868)
